Histidine metabolism in Shewanella putrefaciens (strain 200)
Subsystem of Path2Models BMID000000142148, a genome-scale metabolic model of Shewanella putrefaciens (strain 200). It holds 14 reactions and 13 genes.
The model assigns no subsystems; reactions are grouped by the KEGG pathway of their KEGG reaction, so a group may be only a fragment of its pathway. Arrows are two-way because the pipeline did not curate directions.

1. 4-imidazolone-5-propanoate amidohydrolase, EC 3.5.2.7
   H(+) + H2O + 4-Imidazolone-5-propanoate <=> H(+) + N-formimidoyl-L-glutamate(1-)  (intracellular)
   Genes: Sput200_4183

2. 4,5-Dihydro-4-oxo-5-imidazolepropanoate hydro-lyase, EC 4.2.1.49
   H(+) + 4-Imidazolone-5-propanoate <=> H(+) + H2O + trans-urocanate  (intracellular)
   Genes: Sput200_4181

3. L-histidine ammonia-lyase (urocanate-forming), EC 4.3.1.3
   NH4(+) + trans-urocanate <=> L-histidine zwitterion  (intracellular)
   Genes: Sput200_0305 or Sput200_4180

4. L-histidinal:NAD+ oxidoreductase, EC 1.1.1.23
   H2O + L-histidinal + NAD(+) <=> 2 H(+) + NADH(2-) + L-histidine zwitterion  (intracellular)
   Genes: Sput200_1831

5. Imidazole acetaldehyde:NAD+ oxidoreductase, EC 1.2.1.3
   2 H(+) + NADH(2-) + imidazole-4-acetate <=> imidazole-4-acetaldehyde + H2O + NAD(+)  (intracellular)
   Genes: Sput200_0222

6. L-Histidinol:NAD+ oxidoreductase, EC 1.1.1.23
   H(+) + NADH(2-) + L-histidinal <=> L-histidinol(1+) + NAD(+)  (intracellular)
   Genes: Sput200_1831

7. L-Histidinol-phosphate phosphohydrolase, EC 3.1.3.15
   L-histidinol(1+) + phosphate <=> L-histidinol phosphate(1-) + H2O  (intracellular)
   Genes: Sput200_1829

8. 5-Amino-2-oxopentanoate:2-oxoglutarate aminotransferase, EC 2.6.1.9
   3-(imidazol-4-yl)-2-oxopropyl phosphate(2-) + L-glutamate <=> L-histidinol phosphate(1-) + 2-oxoglutarate  (intracellular)
   Genes: Sput200_1830

9. 1-(5-phospho-D-ribosyl)-ATP:diphosphate phospho-alpha-D-ribosyl-transferase, EC 2.4.2.17
   ATP + 5-phosphoribosyl diphosphate <=> diphosphate(3-) + 1-(5-phospho-D-ribosyl)-ATP  (intracellular)
   Genes: Sput200_1832

10. Phosphoribosyl-ATP pyrophosphohydrolase, EC 3.6.1.31
   H(+) + diphosphate(3-) + 1-(5-phosphoribosyl)-5'-AMP <=> 1-(5-phospho-D-ribosyl)-ATP + H2O  (intracellular)
   Genes: Sput200_1825

11. D-erythro-1-(Imidazol-4-yl)glycerol 3-phosphate hydro-lyase, EC 4.2.1.19
   3-(imidazol-4-yl)-2-oxopropyl phosphate(2-) + H2O <=> D-erythro-1-(imidazol-4-yl)glycerol 3-phosphate(2-)  (intracellular)
   Genes: Sput200_1829

12. R04558, EC 2.4.2.-, 4.1.3.-
   H(+) + D-erythro-1-(imidazol-4-yl)glycerol 3-phosphate(2-) + 5-amino-1-(5-phospho-D-ribosyl)imidazole-4-carboxamide(2-) + L-glutamate <=> 5-[(5-phospho-1-deoxy-D-ribulos-1-ylimino)methylamino]-1-(5-phospho-D-ribosyl)imidazole-4-carboxamide + L-glutamine zwitterion  (intracellular)
   Genes: Sput200_1826 or Sput200_1828

13. N-(5'-Phospho-D-ribosylformimino)-5-amino-1- (5''-phospho-D-ribosyl)-4-imidazolecarboxamide ketol-isomerase, EC 5.3.1.16
   1-(5-phospho-D-ribosyl)-5-[(5-phospho-D-ribosylamino)methylideneamino]imidazole-4-carboxamide(4-) <=> 5-[(5-phospho-1-deoxy-D-ribulos-1-ylimino)methylamino]-1-(5-phospho-D-ribosyl)imidazole-4-carboxamide  (intracellular)
   Genes: Sput200_1827

14. 1-(5-phospho-D-ribosyl)-AMP 1,6-hydrolase, EC 3.5.4.19
   1-(5-phospho-D-ribosyl)-5-[(5-phospho-D-ribosylamino)methylideneamino]imidazole-4-carboxamide(4-) <=> 1-(5-phosphoribosyl)-5'-AMP + H2O  (intracellular)
   Genes: Sput200_1825

Genes: Sput200_4183, Sput200_4181, Sput200_0305, Sput200_4180, Sput200_0222, Sput200_1832, Sput200_1831, Sput200_1829, Sput200_1830, Sput200_1827, Sput200_1825, Sput200_1826, Sput200_1828